Reactions with no subsystem in an organism or community that the file does not name
Subsystem of GCF_902652195.1 (pascalaldo/bigg_models_data), a genome-scale metabolic model of an organism or community that the file does not name. It holds 193 reactions and 8 genes.

1. AMP deaminase (AMPD2)
   AMP + H2O → IMP + Ammonia  (cytosol)
   Genes: CLOINNGCF_902652195_13825

2. Anthranilate synthase (NH3) (ANSN)
   Chorismate + Ammonia → Anthranilate + H2O + Pyruvate  (cytosol)
   Genes: CLOINNGCF_902652195_14625

3. Pyruvate acetaldehydetransferase (decarboxylating) (ACLSa_1)
   2 H+ + Pyruvate + Thiamine diphosphate → 2-(alpha-Hydroxyethyl)thiamine diphosphate + CO2  (cytosol)
   Genes: CLOINNGCF_902652195_09055

4. 2-aceto-2-hydroxybutanoate synthase (ACHBS2)
   2-(alpha-Hydroxyethyl)thiamine diphosphate + 2-Oxobutanoate → (S)-2-Aceto-2-hydroxybutanoate + H+ + Thiamine diphosphate  (cytosol)
   Genes: CLOINNGCF_902652195_09055

5. Biomass reaction (Growth)
   0.000223 10-Formyltetrahydrofolate + 0.513689 L-Alanine + 0.000223 S-Adenosyl-L-methionine + 0.295792 L-Arginine + 0.241055 L-Asparagine + 0.241055 L-Aspartate + 54.1248 ATP + 0.005205 Calcium + 0.005205 Chloride + 0.000576 CoA + 0.0001 Co2+ + 0.133508 CTP + 0.000709 Copper + 0.09158 L-Cysteine + 0.026166 DATP + 0.027017 DCTP + 0.027017 DGTP + 0.026166 DTTP + 0.000223 FAD + 0.006715 Fe2+ + 0.007808 Iron (Fe3+) + 0.26316 L-Glutamine + 0.26316 L-Glutamate + 0.612638 Glycine + 0.215096 GTP + 48.6015 H2O + 0.094738 L-Histidine + 0.290529 L-Isoleucine + 0.195193 Potassium + 0.450531 L-Leucine + 0.343161 L-Lysine + 0.153686 L-Methionine + 0.008675 Magnesium + 0.000223 5,10-Methylenetetrahydrofolate + 0.000691 Manganese + 0.0001 Menaquinol 8 + 0.001831 NAD+ + 0.000447 NADP+ + 0.185265 L-Phenylalanine + 0.221055 L-Proline + 0.000223 Pyridoxal 5'-phosphate + 0.000223 Riboflavin C17H20N4O6 + 0.215792 L-Serine + 0.004338 Sulfate + 0.000223 5,6,7,8-Tetrahydrofolate + 0.000223 Thiamine diphosphate + 0.253687 L-Threonine + 0.056843 L-Tryptophan + 0.137896 L-Tyrosine + 0.1 Undecaprenyl-diphospho-N-acetylmuramoyl-(N-acetylglucosamine)-L-ala-D-glu-meso-2,6-diaminopimeloyl-D-ala-D-ala + 0.144104 UTP + 0.423162 L-Valine + 0.000341 Zinc → 53.95 ADP + 53.95 H+ + 53.9457 Phosphate + 0.773903 Diphosphate  (cytosol)

6. Acetolactate synthase (ACLSb_1)
   2-(alpha-Hydroxyethyl)thiamine diphosphate + Pyruvate → (S)-2-Acetolactate + H+ + Thiamine diphosphate  (cytosol)
   Genes: CLOINNGCF_902652195_09055

7. CTP synthase (NH3) (CTPS1_2)
   ATP + Ammonia + UTP → ADP + CTP + H+ + Phosphate  (cytosol)
   Genes: CLOINNGCF_902652195_11765

8. 1 4 dihydroxy 2 naphthoate octaprenyltransferase (DHNAOT_1)
   1,4-Dihydroxy-2-naphthoate + NAD+ + All-trans-Octaprenyl diphosphate → 2-Demethylmenaquinone 8 + CO2 + NADH + Diphosphate  (cytosol)

9. Aldose 1 epimerase (GALM)
   D-Galactose ⇌ Alpha D galactose  (cytosol)

10. Galactokinase (GALK2)
   Alpha D galactose + ATP → ADP + Alpha-D-Galactose 1-phosphate + H+  (cytosol)
   Genes: CLOINNGCF_902652195_03895

11. Glutamine synthetase (GLNS_1)
   ATP + L-Glutamate + Ammonia → ADP + L-Glutamine + Phosphate  (cytosol)
   Genes: CLOINNGCF_902652195_12715

12. Carboxylic acid dissociation (H2CO3D2)
   H+ + Bicarbonate ⇌ Carbonic acid  (cytosol)
   Genes: none (spontaneous)

13. NADH oxidase (NOX), EC 1.6.3.1, 1.6.3.3
   H+ + NADH + O2 → Hydrogen peroxide + NAD+  (cytosol)
   Genes: CLOINNGCF_902652195_21935 and CLOINNGCF_902652195_21940

14. Phenylacetate---CoA ligase (PACL)
   ATP + CoA + Phenylacetic acid → AMP + Phenylacetyl-CoA + Diphosphate  (cytosol)

15. EX_2ameph_e
   2-Aminoethylphosphonate ⇌  (extracellular space)

16. 2  Hydroxymethyl phenol exchange (EX_2hxmp_e)
   2 Hydroxymethyl phenol ⇌  (extracellular space)

17. 2 Phosphoglycolate exchange (EX_2pglyc_e)
   2-Phosphoglycolate ⇌  (extracellular space)

18. 4-Aminobutanoate exchange (EX_4abut_e)
   4-Aminobutanoate ⇌  (extracellular space)

19. 4-Hydroxy-benzyl alcohol exchange (EX_4hba_e)
   4-Hydroxy-benzyl alcohol ⇌  (extracellular space)

20. 5-Dehydro-D-gluconate exchange (EX_5dglcn_e)
   5-Dehydro-D-gluconate ⇌  (extracellular space)

21. EX_5mdru1p_e
   5-Methylthio-5-deoxy-D-ribulose 1-phosphate ⇌  (extracellular space)

22. L-alanine-L-glutamate exchange (EX_LalaLglu_e)
   L-alanine-L-glutamate ⇌  (extracellular space)

23. R  3 Hydroxy 4Z decenic acid exchange (EX_R3hdec4e_e)
   3 Hydroxy 4Z decenic acid ⇌  (extracellular space)

24. R  3 Hydroxydodecanoic acid exchange (EX_R_3hdda_e)
   3 Hydroxydodecanoic acid ⇌  (extracellular space)

25. L Arabinitol exchange (EX_abt__L_e)
   L Arabinitol ⇌  (extracellular space)

26. L Arabinitol exchange (EX_abt_e)
   L Arabinitol ⇌  (extracellular space)

27. Acetaldehyde exchange (EX_acald_e)
   Acetaldehyde ⇌  (extracellular space)

28. N-Acetyl-D-glucosamine exchange (EX_acgam_e)
   N-Acetyl-D-glucosamine ⇌  (extracellular space)

29. N-Acetyl-D-mannosamine exchange (EX_acmana_e)
   N-Acetyl-D-mannosamine ⇌  (extracellular space)

30. EX actn R LPAREN e RPAREN (EX_actn__R_e)
   R Acetoin ⇌  (extracellular space)

31. Adenine exchange (EX_ade_e)
   Adenine ⇌  (extracellular space)

32. Ala L asp L exchange (EX_ala_L_asp__L_e)
   Ala L asp L ⇌  (extracellular space)

33. Ala L glu L exchange (EX_ala_L_glu__L_e)
   Ala L glu L ⇌  (extracellular space)

34. EX_ala_L_thr__L_e
   Ala-L-Thr-L ⇌  (extracellular space)

35. D-Alanine exchange (EX_ala__D_e)
   D-Alanine ⇌  (extracellular space)

36. L-Alanine exchange (EX_ala__L_e)
   L-Alanine ⇌  (extracellular space)

37. Ala-gln exchange (EX_ala_gln_e)
   Ala-Gln ⇌  (extracellular space)

38. Ala-His exchange (EX_ala_his_e)
   Ala-His ⇌  (extracellular space)

39. Ala-leu exchange (EX_ala_leu_e)
   Ala-Leu ⇌  (extracellular space)

40. D-Alanyl-D-alanine exchange (EX_alaala_e)
   D-Alanyl-D-alanine ⇌  (extracellular space)

41. L-alanylglycine exchange (EX_alagly_e)
   L-alanylglycine ⇌  (extracellular space)

42. N-Acetyl-D-glucosamine(anhydrous)N-Acetylmuramic acid exchange (EX_anhgm_e)
   N-Acetyl-D-glucosamine(anhydrous)N-Acetylmuramic acid ⇌  (extracellular space)

43. L-Arabinose exchange (EX_arab__L_e)
   L-Arabinose ⇌  (extracellular space)

44. Arbutin exchange (EX_arbt_e)
   Arbutin ⇌  (extracellular space)

45. L-Arginine exchange (EX_arg__L_e)
   L-Arginine ⇌  (extracellular space)

46. L-Ascorbate exchange (EX_ascb__L_e)
   L-Ascorbate ⇌  (extracellular space)

47. L-Asparagine exchange (EX_asn__L_e)
   L-Asparagine ⇌  (extracellular space)

48. D-Aspartate exchange (EX_asp__D_e)
   D-Aspartate ⇌  (extracellular space)

49. L-Aspartate exchange (EX_asp__L_e)
   L-Aspartate ⇌  (extracellular space)

50. Beta alanyl L alanine exchange (EX_balaala_e)
   Beta alanylL alanine ⇌  (extracellular space)

51. Beta alanyl beta alanine exchange (EX_balabala_e)
   Beta alanyl beta alanine ⇌  (extracellular space)

52. Beta alanyl L glycine exchange (EX_balagly_e)
   Beta alanylL glycine ⇌  (extracellular space)

53. Beta alanyl L leucine exchange (EX_balaleu_e)
   Beta alanylL leucine ⇌  (extracellular space)

54. Beta Alaninamide exchange (EX_balamd_e)
   Beta Alaninamide ⇌  (extracellular space)

55. Biotin exchange (EX_btn_e)
   Biotin ⇌  (extracellular space)

56. Benzoate exchange (EX_bz_e)
   Benzoate ⇌  (extracellular space)

57. Calcium exchange (EX_ca2_e), EC 3.6.3.8
   Calcium ⇌  (extracellular space)

58. Exchange reaction for carnosine (EX_carn_e)
   L-Carnosine ⇌  (extracellular space)

59. Cellulose (n=4 repeating units) exchange (EX_cell4_e)
   Cellulose (n=4 repeating units) ⇌  (extracellular space)

60. Cellobiose exchange (EX_cellb_e)
   Cellobiose ⇌  (extracellular space)

61. Cys-Gly exchange (EX_cgly_e)
   Cys Gly ⇌  (extracellular space)

62. Choline exchange (EX_chol_e)
   Choline ⇌  (extracellular space)

63. EX chols LPAREN e RPAREN (EX_chols_e)
   Choline sulfate ⇌  (extracellular space)

64. Citrate exchange (EX_cit_e)
   Citrate ⇌  (extracellular space)

65. Chloride exchange (EX_cl_e)
   Chloride ⇌  (extracellular space)

66. Carboxymycobactin T  R8 carbon  final carbon is carboxyl group  exchange (EX_cmcbtt_e)
   Carboxymycobactin T (R=8 carbon, final carbon is carboxyl group) ⇌  (extracellular space)

67. CO2 exchange (EX_co2_e)
   CO2 ⇌  (extracellular space)

68. EX co LPAREN e RPAREN (EX_co_e)
   Carbon monoxide ⇌  (extracellular space)

69. Co2+ exchange (EX_cobalt2_e)
   Co2+ ⇌  (extracellular space)

70. Cu2+ exchange (EX_cu2_e)
   Copper ⇌  (extracellular space)

71. L-Cysteine exchange (EX_cys__L_e)
   L-Cysteine ⇌  (extracellular space)

72. EX_d23hb_e
   2,3-dihydroxybenzoate ⇌  (extracellular space)

73. EX_dachi_e
   Diacetylchitobiose ⇌  (extracellular space)

74. Deoxycytidine exchange (EX_dcyt_e)
   Deoxycytidine ⇌  (extracellular space)

75. Deoxy D Ribose exchange (EX_drib_e)
   Deoxyribose ⇌  (extracellular space)

76. Iron III  chelated carboxymycobactin T  R8 carbon  final carbon is carboxyl group  exchange (EX_fcmcbtt_e)
   Iron(III) chelated carboxymycobactin T (R=8 carbon, final carbon is carboxyl group) ⇌  (extracellular space)

77. Fe2+ exchange (EX_fe2_e)
   Fe2+ ⇌  (extracellular space)

78. Fe3+ exchange (EX_fe3_e)
   Iron (Fe3+) ⇌  (extracellular space)

79. Fe(III)dicitrate exchange (EX_fe3dcit_e)
   Fe(III)dicitrate ⇌  (extracellular space)

80. Ferrypyoverdine  P putida KT2440 specific  exchange (EX_fe3pyovd_kt_e)
   Ferrypyoverdine P putida KT2440 specific ⇌  (extracellular space)

81. FMN exchange (EX_fmn_e)
   FMN C17H19N4O9P ⇌  (extracellular space)

82. EX fol LPAREN e RPAREN (EX_fol_e)
   Folate ⇌  (extracellular space)

83. D-Fructose exchange (EX_fru_e)
   D-Fructose ⇌  (extracellular space)

84. EX_fuc_e
   L-fuculose ⇌  (extracellular space)

85. Beta D-Galactose exchange (EX_gal_bD_e)
   Beta D-Galactose ⇌  (extracellular space)

86. D-Galactose exchange (EX_gal_e)
   D-Galactose ⇌  (extracellular space)

87. D Galactosamine exchange (EX_galam_e)
   D Galactosamine C6H13NO5 ⇌  (extracellular space)

88. Galactitol exchange (EX_galt_e)
   Galactitol ⇌  (extracellular space)

89. D-Glucosamine exchange (EX_gam_e)
   D-Glucosamine ⇌  (extracellular space)

90. D-Glucose exchange (EX_glc__D_e)
   D-Glucose ⇌  (extracellular space)

91. EX_glc__aD_e
   Alpha D-glucose ⇌  (extracellular space)

92. L-Glutamine exchange (EX_gln__L_e)
   L-Glutamine ⇌  (extracellular space)

93. L-Glutamate exchange (EX_glu__L_e)
   L-Glutamate ⇌  (extracellular space)

94. Gly asn L exchange (EX_gly_asn__L_e)
   Gly asn L ⇌  (extracellular space)

95. Gly asp L exchange (EX_gly_asp__L_e)
   Gly asp L ⇌  (extracellular space)

96. Gly-cys exchange (EX_gly_cys_e)
   Gly-Cys ⇌  (extracellular space)

97. Glycine exchange (EX_gly_e)
   Glycine ⇌  (extracellular space)

98. EX_gly_gln_e
   Gly-Gln ⇌  (extracellular space)

99. Gly glu L exchange (EX_gly_glu__L_e)
   Gly glu L ⇌  (extracellular space)

100. EX_gly_leu_e
   Gly-Leu ⇌  (extracellular space)

101. Gly-met exchange (EX_gly_met_e)
   Gly-Met ⇌  (extracellular space)

102. Gly-Phe exchange (EX_gly_phe_e)
   Gly-Phe ⇌  (extracellular space)

103. Gly pro L exchange (EX_gly_pro__L_e)
   Gly pro L C7H12N2O3 ⇌  (extracellular space)

104. Gly-tyr exchange (EX_gly_tyr_e)
   Gly-Tyr ⇌  (extracellular space)

105. Glycine betaine exchange (EX_glyb_e)
   Glycine betaine ⇌  (extracellular space)

106. Glycerol 3-phosphate exchange (EX_glyc3p_e)
   Glycerol 3-phosphate ⇌  (extracellular space)

107. EX_glyglygln_e
   Glycine-glycine-glutamine tripeptide ⇌  (extracellular space)

108. Reduced glutathione exchange (EX_gthrd_e)
   Reduced glutathione ⇌  (extracellular space)

109. Guanine exchange (EX_gua_e)
   Guanine ⇌  (extracellular space)

110. H2 exchange (EX_h2_e)
   Hydrogen ⇌  (extracellular space)

111. H2O exchange (EX_h2o_e)
   H2O ⇌  (extracellular space)

112. Hydrogen sulfide exchange (EX_h2s_e)
   Hydrogen sulfide ⇌  (extracellular space)

113. H+ exchange (EX_h_e)
   H+ ⇌  (extracellular space)

114. EX_ham_e
   Hydroxylamine ⇌  (extracellular space)

115. L-Histidine exchange (EX_his__L_e)
   L-Histidine ⇌  (extracellular space)

116. Hydroquinone exchange (EX_hqn_e)
   Hydroquinone ⇌  (extracellular space)

117. Hypoxanthine exchange (EX_hxan_e)
   Hypoxanthine ⇌  (extracellular space)

118. L-Isoleucine exchange (EX_ile__L_e)
   L-Isoleucine ⇌  (extracellular space)

119. Myo-Inositol exchange (EX_inost_e)
   Myo-Inositol ⇌  (extracellular space)

120. EX_istfrnA_e
   Iron bound extracellular staphyloferrin A ⇌  (extracellular space)

121. EX_istfrnB_e
   Iron bound extracellular staphyloferrin B ⇌  (extracellular space)

122. Isethionate exchange (EX_istnt_e)
   Isethionate ⇌  (extracellular space)

123. K+ exchange (EX_k_e)
   Potassium ⇌  (extracellular space)

124. L-Lactate exchange (EX_lac__L_e)
   L-Lactate ⇌  (extracellular space)

125. Lactose exchange (EX_lcts_e)
   Lactose ⇌  (extracellular space)

126. L-Leucine exchange (EX_leu__L_e)
   L-Leucine ⇌  (extracellular space)

127. L-Lysine exchange (EX_lys__L_e)
   L-Lysine ⇌  (extracellular space)

128. EX_lysglugly_e
   Lysine-glutamine-glycine tripeptide ⇌  (extracellular space)

129. Alpha Methyl D glucoside exchange (EX_madg_e)
   Alpha Methyl D glucoside ⇌  (extracellular space)

130. L-Malate exchange (EX_mal__L_e)
   L-Malate ⇌  (extracellular space)

131. Maltose exchange (EX_malt_e)
   Maltose ⇌  (extracellular space)

132. EX malthp LPAREN e RPAREN (EX_malthp_e)
   Maltoheptaose ⇌  (extracellular space)

133. Maltohexaose exchange (EX_malthx_e)
   Maltohexaose ⇌  (extracellular space)

134. Maltotriose exchange (EX_malttr_e)
   Maltotriose ⇌  (extracellular space)

135. D-Mannose exchange (EX_man_e)
   D-Mannose ⇌  (extracellular space)

136. 2(alpha-D-Mannosyl)-D-glycerate exchange (EX_manglyc_e)
   2(alpha-D-Mannosyl)-D-glycerate ⇌  (extracellular space)

137. Beta Methylglucoside exchange (EX_mbdg_e)
   Beta Methylglucoside ⇌  (extracellular space)

138. Methanol exchange (EX_meoh_e)
   Methanol ⇌  (extracellular space)

139. Met L ala L exchange (EX_met_L_ala__L_e)
   Met L ala L C8H16N2O3S ⇌  (extracellular space)

140. D-Methionine exchange (EX_met__D_e)
   D-Methionine ⇌  (extracellular space)

141. L-Methionine exchange (EX_met__L_e)
   L-Methionine ⇌  (extracellular space)

142. L Methionine S oxide exchange (EX_metox_e)
   L Methionine S oxide ⇌  (extracellular space)

143. L-methionine-R-sulfoxide exchange (EX_metsox_R__L_e)
   L-methionine-R-sulfoxide ⇌  (extracellular space)

144. L-Methionine S-oxide exchange (EX_metsox_S__L_e)
   L-Methionine Sulfoxide ⇌  (extracellular space)

145. Mg exchange (EX_mg2_e)
   Magnesium ⇌  (extracellular space)

146. Mn2+ exchange (EX_mn2_e)
   Manganese ⇌  (extracellular space)

147. D-Mannitol exchange (EX_mnl_e)
   D-Mannitol ⇌  (extracellular space)

148. Methanesulfonate exchange (EX_mso3_e)
   Methanesulfonate ⇌  (extracellular space)

149. (2R,4S)-2-methyl-2,3,3,4-tetrahydroxytetrahydrofuran exchange (EX_mththf_e)
   (2R,4S)-2-methyl-2,3,3,4-tetrahydroxytetrahydrofuran ⇌  (extracellular space)

150. Ammonia exchange (EX_nh4_e)
   Ammonium ⇌  (extracellular space)

151. Nitrate exchange (EX_no3_e)
   Nitrate ⇌  (extracellular space)

152. O2 exchange (EX_o2_e)
   O2 ⇌  (extracellular space)

153. Phenylacetic acid exchange (EX_pac_e)
   Phenylacetic acid ⇌  (extracellular space)

154. L-Phenylalanine exchange (EX_phe__L_e)
   L-Phenylalanine ⇌  (extracellular space)

155. Protoheme exchange (EX_pheme_e)
   Protoheme ⇌  (extracellular space)

156. Phosphate exchange (EX_pi_e)
   Phosphate ⇌  (extracellular space)

157. (R)-Pantothenate exchange (EX_pnto__R_e)
   (R)-Pantothenate ⇌  (extracellular space)

158. Propanoyl phosphate exchange (EX_ppap_e)
   Propanoyl phosphate ⇌  (extracellular space)

159. EX_ppat_e
   Phosphonate ⇌  (extracellular space)

160. L-Proline exchange (EX_pro__L_e)
   L-Proline ⇌  (extracellular space)

161. L-Prolinylglycine exchange (EX_progly_e)
   L-Prolinylglycine ⇌  (extracellular space)

162. EX_prohisglu_e
   Proline-histidine-glutamine tripeptide ⇌  (extracellular space)

163. Putrescine exchange (EX_ptrc_e)
   Putrescine ⇌  (extracellular space)

164. Pyoverdine  P putida specific  exchange (EX_pyovd_kt_e)
   Pyoverdine P putida specific ⇌  (extracellular space)

165. Raffinose exchange (EX_raffin_e)
   Raffinose ⇌  (extracellular space)

166. D-Ribose exchange (EX_rib__D_e)
   D-Ribose ⇌  (extracellular space)

167. Riboflavin exchange (EX_ribflv_e)
   Riboflavin C17H20N4O6 ⇌  (extracellular space)

168. EX s LPAREN e RPAREN (EX_s_e)
   Sulfur ⇌  (extracellular space)

169. Salicin exchange (EX_salcn_e)
   Salicin ⇌  (extracellular space)

170. D-Sorbitol exchange (EX_sbt__D_e)
   D-Sorbitol ⇌  (extracellular space)

171. Selenate exchange (EX_sel_e)
   Selenate ⇌  (extracellular space)

172. D-Serine exchange (EX_ser__D_e)
   D-Serine ⇌  (extracellular space)

173. L-Serine exchange (EX_ser__L_e)
   L-Serine ⇌  (extracellular space)

174. EX_serglugly_e
   Serine-glutamine-glycine tripeptide ⇌  (extracellular space)

175. Selenite exchange (EX_slnt_e)
   Selenite ⇌  (extracellular space)

176. Sulfate exchange (EX_so4_e)
   Sulfate ⇌  (extracellular space)

177. Spermidine exchange (EX_spmd_e)
   Spermidine ⇌  (extracellular space)

178. EX_stfrnA_e
   Staphyloferrin A ⇌  (extracellular space)

179. EX_stfrnB_e
   Staphyloferrin B ⇌  (extracellular space)

180. Sucrose exchange (EX_sucr_e)
   Sucrose ⇌  (extracellular space)

181. EX_tgt_e
   Tagatose ⇌  (extracellular space)

182. Thiamin exchange (EX_thm_e)
   Thiamin ⇌  (extracellular space)

183. L-Threonine exchange (EX_thr__L_e)
   L-Threonine ⇌  (extracellular space)

184. Thymine exchange (EX_thym_e)
   Thymine ⇌  (extracellular space)

185. EX_tmam_e
   Trimethylamine ⇌  (extracellular space)

186. Trehalose exchange (EX_tre_e)
   Trehalose ⇌  (extracellular space)

187. L-Tryptophan exchange (EX_trp__L_e)
   L-Tryptophan ⇌  (extracellular space)

188. L-Tyrosine exchange (EX_tyr__L_e)
   L-Tyrosine ⇌  (extracellular space)

189. Uracil exchange (EX_ura_e)
   Uracil ⇌  (extracellular space)

190. L-Valine exchange (EX_val__L_e)
   L-Valine ⇌  (extracellular space)

191. Xanthine exchange (EX_xan_e)
   Xanthine ⇌  (extracellular space)

192. D-Xylose exchange (EX_xyl__D_e)
   D-Xylose ⇌  (extracellular space)

193. Zinc exchange (EX_zn2_e)
   Zinc ⇌  (extracellular space)